Lysine biosynthesis - Leptotrichia sp. oral taxon 212
KEGG pathway leo00300
Organism: Leptotrichia sp. oral taxon 212 (Prokaryotes > Bacteria > Fusobacteriota > Leptotrichia)
Derived from the reference map by orthology, which does not show that the pathway is active here.
Only part of this genome's gene assignments is listed here.
Class: Metabolism > Amino acid metabolism

Lysine biosynthesis, DAP aminotransferase pathway, aspartate => lysine (module M00527, partly present):
1. L-Aspartate => 4-Phospho-L-aspartate. ATP + L-Aspartate <=> ADP + 4-Phospho-L-aspartate (R00480, EC 2.7.2.4). Catalysed by aspartate kinase: AMK43_06610, AMK43_07690.
2. 4-Phospho-L-aspartate => L-Aspartate 4-semialdehyde. L-Aspartate 4-semialdehyde + Orthophosphate + NADP+ <=> 4-Phospho-L-aspartate + NADPH + H+ (R02291, EC 1.2.1.11). Catalysed by aspartate-semialdehyde dehydrogenase: AMK43_07675.
3. L-Aspartate 4-semialdehyde => (2S,4S)-4-Hydroxy-2,3,4,5-tetrahydrodipicolinate. L-Aspartate 4-semialdehyde + Pyruvate <=> (2S,4S)-4-Hydroxy-2,3,4,5-tetrahydrodipicolinate + H2O (R10147, EC 4.3.3.7). Catalysed by 4-hydroxy-tetrahydrodipicolinate synthase: AMK43_07680.
4. (2S,4S)-4-Hydroxy-2,3,4,5-tetrahydrodipicolinate => 2,3,4,5-Tetrahydrodipicolinate. 2,3,4,5-Tetrahydrodipicolinate + NAD+ + H2O <=> (2S,4S)-4-Hydroxy-2,3,4,5-tetrahydrodipicolinate + NADH + H+ (R04198, EC 1.17.1.8). Catalysed by 4-hydroxy-tetrahydrodipicolinate reductase: AMK43_04355. Alternatively: 2,3,4,5-Tetrahydrodipicolinate + NADP+ + H2O <=> (2S,4S)-4-Hydroxy-2,3,4,5-tetrahydrodipicolinate + NADPH + H+ (R04199, EC 1.17.1.8). Catalysed by 4-hydroxy-tetrahydrodipicolinate reductase: AMK43_04355.
5. 2,3,4,5-Tetrahydrodipicolinate <=> LL-2,6-Diaminoheptanedioate. Reaction R07613.
6. LL-2,6-Diaminoheptanedioate <=> meso-2,6-Diaminoheptanedioate (R02735, EC 5.1.1.7). Catalysed by diaminopimelate epimerase: AMK43_07685.
7. meso-2,6-Diaminoheptanedioate => L-Lysine. meso-2,6-Diaminoheptanedioate <=> L-Lysine + CO2 (R00451, EC 4.1.1.20). Catalysed by diaminopimelate decarboxylase: AMK43_07695.

Further reactions:
meso-2,6-Diaminoheptanedioate => UDP-N-acetylmuramoyl-L-alanyl-gamma-D-glutamyl-meso-2,6-diaminopimelate. ATP + UDP-N-acetylmuramoyl-L-alanyl-D-glutamate + meso-2,6-Diaminoheptanedioate <=> ADP + Orthophosphate + UDP-N-acetylmuramoyl-L-alanyl-gamma-D-glutamyl-meso-2,6-diaminopimelate (R02788, EC 6.3.2.13). Catalysed by UDP-N-acetylmuramoyl-L-alanyl-D-glutamate--2,6-diaminopimelate ligase: AMK43_09425.
L-Homoserine <=> L-Aspartate 4-semialdehyde. L-Homoserine + NAD+ <=> L-Aspartate 4-semialdehyde + NADH + H+ (R01773, EC 1.1.1.3). Catalysed by homoserine dehydrogenase: AMK43_06615.
L-Homoserine <=> L-Aspartate 4-semialdehyde. L-Homoserine + NADP+ <=> L-Aspartate 4-semialdehyde + NADPH + H+ (R01775, EC 1.1.1.3). Catalysed by homoserine dehydrogenase: AMK43_06615.
